2-Oxocarboxylic acid metabolism - Microbispora hainanensis
KEGG pathway mhai01210
Organism: Microbispora hainanensis (Prokaryotes > Bacteria > Actinomycetota > Microbispora)
Derived from the reference map by orthology, which does not show that the pathway is active here.
Class: Pathway map

Valine/isoleucine biosynthesis, pyruvate => valine / 2-oxobutanoate => isoleucine (module M00019, complete in this genome)
Step 1: Pyruvate => (S)-2-Acetolactate. (S)-2-Acetolactate + CO2 <=> 2 Pyruvate (R00226, EC 2.2.1.6). Catalysed by acetolactate synthase I/II/III large subunit: OHB01_02925, OHB01_38275; acetolactate synthase I/III small subunit: ilvN (OHB01_02920).
Step 2: (S)-2-Acetolactate <=> 3-Hydroxy-3-methyl-2-oxobutanoic acid (R05071, EC 1.1.1.86). Catalysed by ketol-acid reductoisomerase: ilvC (OHB01_02915).
Step 3: 3-Hydroxy-3-methyl-2-oxobutanoic acid => (R)-2,3-Dihydroxy-3-methylbutanoate. (R)-2,3-Dihydroxy-3-methylbutanoate + NADP+ <=> 3-Hydroxy-3-methyl-2-oxobutanoic acid + NADPH + H+ (R04440, EC 1.1.1.86). Catalysed by ketol-acid reductoisomerase: ilvC.
  Alternative to steps 2-3: (S)-2-Acetolactate => (R)-2,3-Dihydroxy-3-methylbutanoate. (R)-2,3-Dihydroxy-3-methylbutanoate + NADP+ <=> (S)-2-Acetolactate + NADPH + H+ (R04439, EC 1.1.1.86). Catalysed by ketol-acid reductoisomerase: ilvC.
Step 4: (R)-2,3-Dihydroxy-3-methylbutanoate => 3-Methyl-2-oxobutanoic acid. (R)-2,3-Dihydroxy-3-methylbutanoate <=> 3-Methyl-2-oxobutanoic acid + H2O (R04441, EC 4.2.1.9). Catalysed by dihydroxy-acid dehydratase: ilvD (OHB01_00205).
Step 5: 3-Methyl-2-oxobutanoic acid <=> L-Valine. L-Valine + 2-Oxoglutarate <=> 3-Methyl-2-oxobutanoic acid + L-Glutamate (R01214, EC 2.6.1.42). Catalysed by branched-chain amino acid aminotransferase: OHB01_02870, OHB01_35940.
Step 6: New starting compound: 2-Oxobutanoate => (S)-2-Aceto-2-hydroxybutanoate. Pyruvate + 2-Oxobutanoate <=> (S)-2-Aceto-2-hydroxybutanoate + CO2 (R08648, EC 2.2.1.6). Catalysed by acetolactate synthase I/II/III large subunit: OHB01_02925, OHB01_38275; acetolactate synthase I/III small subunit: ilvN.
Step 7: (S)-2-Aceto-2-hydroxybutanoate <=> (R)-3-Hydroxy-3-methyl-2-oxopentanoate (R05069, EC 1.1.1.86). Catalysed by ketol-acid reductoisomerase: ilvC.
Step 8: (R)-3-Hydroxy-3-methyl-2-oxopentanoate => (R)-2,3-Dihydroxy-3-methylpentanoate. (R)-2,3-Dihydroxy-3-methylpentanoate + NADP+ <=> (R)-3-Hydroxy-3-methyl-2-oxopentanoate + NADPH + H+ (R05068, EC 1.1.1.86). Catalysed by ketol-acid reductoisomerase: ilvC.
Step 9: (R)-2,3-Dihydroxy-3-methylpentanoate => (S)-3-Methyl-2-oxopentanoic acid. (R)-2,3-Dihydroxy-3-methylpentanoate <=> (S)-3-Methyl-2-oxopentanoic acid + H2O (R05070, EC 4.2.1.9). Catalysed by dihydroxy-acid dehydratase: ilvD.
Step 10: (S)-3-Methyl-2-oxopentanoic acid <=> L-Isoleucine. L-Isoleucine + 2-Oxoglutarate <=> (S)-3-Methyl-2-oxopentanoic acid + L-Glutamate (R02199, EC 2.6.1.42). Catalysed by branched-chain amino acid aminotransferase: OHB01_02870, OHB01_35940.

Citrate cycle, first carbon oxidation, oxaloacetate => 2-oxoglutarate (module M00010, complete in this genome)
Step 1: Oxaloacetate + Acetyl-CoA => Citrate. Citrate + CoA <=> Acetyl-CoA + H2O + Oxaloacetate (R00351, EC 2.3.3.1, 2.3.3.5). Catalysed by citrate synthase: OHB01_15745, OHB01_35500; 2-methylcitrate synthase: OHB01_16670.
Step 2: Citrate => Isocitrate. Citrate <=> cis-Aconitate + H2O (R01325, EC 4.2.1.3). Catalysed by aconitate hydratase A / 2-methylisocitrate dehydratase: OHB01_37850. Then: Isocitrate <=> cis-Aconitate + H2O (R01900, EC 4.2.1.3). Catalysed by aconitate hydratase A / 2-methylisocitrate dehydratase: OHB01_37850. Alternatively: Citrate <=> Isocitrate (R01324, EC 4.2.1.3). Catalysed by aconitate hydratase A / 2-methylisocitrate dehydratase: OHB01_37850.
Step 3: Isocitrate => 2-Oxoglutarate. Isocitrate + NADP+ <=> Oxalosuccinate + NADPH + H+ (R01899, EC 1.1.1.42). Catalysed by isocitrate dehydrogenase: OHB01_16680. Then: Oxalosuccinate <=> 2-Oxoglutarate + CO2 (R00268, EC 1.1.1.42). Catalysed by isocitrate dehydrogenase: OHB01_16680. Alternatively: Isocitrate + NADP+ <=> 2-Oxoglutarate + CO2 + NADPH + H+ (R00267, EC 1.1.1.42). Catalysed by isocitrate dehydrogenase: OHB01_16680.

Ornithine biosynthesis, glutamate => ornithine (module M00028, complete in this genome)
Step 1: L-Glutamate => N-Acetyl-L-glutamate. Acetyl-CoA + L-Glutamate <=> CoA + N-Acetyl-L-glutamate (R00259, EC 2.3.1.1). Catalysed by amino-acid N-acetyltransferase: OHB01_08185; glutamate N-acetyltransferase / amino-acid N-acetyltransferase: argJ (OHB01_34950).
Step 2: N-Acetyl-L-glutamate => N-Acetyl-L-glutamate 5-phosphate. ATP + N-Acetyl-L-glutamate <=> ADP + N-Acetyl-L-glutamate 5-phosphate (R02649, EC 2.7.2.8). Catalysed by acetylglutamate kinase: argB (OHB01_34945).
Step 3: N-Acetyl-L-glutamate 5-phosphate => N-Acetyl-L-glutamate 5-semialdehyde. N-Acetyl-L-glutamate 5-semialdehyde + Orthophosphate + NADP+ <=> N-Acetyl-L-glutamate 5-phosphate + NADPH + H+ (R03443, EC 1.2.1.38). Catalysed by N-acetyl-gamma-glutamyl-phosphate reductase: argC (OHB01_34955).
Step 4: N-Acetyl-L-glutamate 5-semialdehyde => N-Acetylornithine. N-Acetylornithine + 2-Oxoglutarate <=> N-Acetyl-L-glutamate 5-semialdehyde + L-Glutamate (R02283, EC 2.6.1.11). Catalysed by acetylornithine/N-succinyldiaminopimelate aminotransferase: OHB01_34940.
Step 5: N-Acetylornithine => L-Ornithine. N-Acetylornithine + H2O <=> Acetate + L-Ornithine (R00669, EC 3.5.1.16). Catalysed by acetylornithine deacetylase: OHB01_22895. Alternatively: N-Acetylornithine + L-Glutamate <=> L-Ornithine + N-Acetyl-L-glutamate (R02282, EC 2.3.1.35). Catalysed by glutamate N-acetyltransferase / amino-acid N-acetyltransferase: argJ.

Leucine biosynthesis, 2-oxoisovalerate => 2-oxoisocaproate (module M00432, complete in this genome)
Step 1: 3-Methyl-2-oxobutanoic acid + Acetyl-CoA => alpha-Isopropylmalate. alpha-Isopropylmalate + CoA <=> Acetyl-CoA + 3-Methyl-2-oxobutanoic acid + H2O (R01213, EC 2.3.3.13). Catalysed by 2-isopropylmalate synthase: cimA (OHB01_02855), leuA (OHB01_07880), leuA (OHB01_22295), OHB01_30190.
Step 2: alpha-Isopropylmalate => (2R,3S)-3-Isopropylmalate. alpha-Isopropylmalate <=> 2-Isopropylmaleate + H2O (R03968, EC 4.2.1.33). Catalysed by 3-isopropylmalate/(R)-2-methylmalate dehydratase large subunit: leuC (OHB01_02755); 3-isopropylmalate/(R)-2-methylmalate dehydratase small subunit: leuD (OHB01_02750). Then: (2R,3S)-3-Isopropylmalate <=> 2-Isopropylmaleate + H2O (R04001, EC 4.2.1.33). Catalysed by 3-isopropylmalate/(R)-2-methylmalate dehydratase large subunit: leuC; 3-isopropylmalate/(R)-2-methylmalate dehydratase small subunit: leuD.
Step 3: (2R,3S)-3-Isopropylmalate => 4-Methyl-2-oxopentanoate. (2R,3S)-3-Isopropylmalate + NAD+ <=> (2S)-2-Isopropyl-3-oxosuccinate + NADH + H+ (R04426, EC 1.1.1.85). Catalysed by 3-isopropylmalate dehydrogenase: OHB01_02875. Then: 4-Methyl-2-oxopentanoate + CO2 <=> (2S)-2-Isopropyl-3-oxosuccinate (R01652). Non-enzymatic.

Isoleucine biosynthesis, pyruvate => 2-oxobutanoate (module M00535, partly present)
Step 1: Pyruvate => (R)-2-Methylmalate. Reaction R07399. No gene is listed for this step.
Step 2: (R)-2-Methylmalate => 2-Methylmaleate. (R)-2-Methylmalate <=> 2-Methylmaleate + H2O (R03896, EC 4.2.1.35). Catalysed by 3-isopropylmalate/(R)-2-methylmalate dehydratase large subunit: leuC; 3-isopropylmalate/(R)-2-methylmalate dehydratase small subunit: leuD.
Step 3: 2-Methylmaleate => D-erythro-3-Methylmalate. 2-Methylmaleate + H2O <=> D-erythro-3-Methylmalate (R03898, EC 4.2.1.35). Catalysed by 3-isopropylmalate/(R)-2-methylmalate dehydratase large subunit: leuC; 3-isopropylmalate/(R)-2-methylmalate dehydratase small subunit: leuD.
Step 4: D-erythro-3-Methylmalate => 2-Oxobutanoate. 2-Oxobutanoate + CO2 + NADH + H+ <=> D-erythro-3-Methylmalate + NAD+ (R00994, EC 1.1.1.85). Catalysed by 3-isopropylmalate dehydrogenase: OHB01_02875.

Further reactions
  L-Aspartate => 4-Phospho-L-aspartate. ATP + L-Aspartate <=> ADP + 4-Phospho-L-aspartate (R00480, EC 2.7.2.4). Catalysed by aspartate kinase: OHB01_09545.
  4-Phospho-L-aspartate => L-Aspartate 4-semialdehyde. L-Aspartate 4-semialdehyde + Orthophosphate + NADP+ <=> 4-Phospho-L-aspartate + NADPH + H+ (R02291, EC 1.2.1.11). Catalysed by aspartate-semialdehyde dehydrogenase: OHB01_09540.
  Links 2-Oxoglutarate + L-Phenylalanine and L-Glutamate + Phenylpyruvate. L-Phenylalanine + 2-Oxoglutarate <=> Phenylpyruvate + L-Glutamate (R00694, EC 2.6.1.1). Catalysed by aspartate aminotransferase: OHB01_15885.
  Links 2-Oxoglutarate + L-Tyrosine and L-Glutamate + 3-(4-Hydroxyphenyl)pyruvate. L-Tyrosine + 2-Oxoglutarate <=> 3-(4-Hydroxyphenyl)pyruvate + L-Glutamate (R00734, EC 2.6.1.1). Catalysed by aspartate aminotransferase: OHB01_15885.
  2-Oxoglutarate => Succinyl-CoA. 2 Reduced ferredoxin + Succinyl-CoA + CO2 + 2 H+ <=> 2 Oxidized ferredoxin + 2-Oxoglutarate + CoA (R01197, EC 1.2.7.11, 1.2.7.3). Catalysed by 2-oxoglutarate/2-oxoacid ferredoxin oxidoreductase subunit alpha: OHB01_14105, OHB01_31765; 2-oxoglutarate/2-oxoacid ferredoxin oxidoreductase subunit beta: OHB01_14100, OHB01_31760.
  2-Oxoglutarate => Succinyl-CoA. 2-Oxoglutarate + CoA + NAD+ <=> Succinyl-CoA + CO2 + NADH + H+ (R08549, EC 1.2.1.105). Catalysed by dihydrolipoyl dehydrogenase: lpdA (OHB01_06990), lpdA (OHB01_23380); 2-oxoglutarate dehydrogenase E2 component (dihydrolipoamide succinyltransferase): OHB01_18900, OHB01_33185; multifunctional 2-oxoglutarate metabolism enzyme: OHB01_03610.
  2-Oxoadipate => Glutaryl-CoA. 2-Oxoadipate + CoA + NAD+ <=> Glutaryl-CoA + CO2 + NADH + H+ (R01933, EC 1.2.1.-). Catalysed by dihydrolipoyl dehydrogenase: lpdA; 2-oxoglutarate dehydrogenase E2 component (dihydrolipoamide succinyltransferase): OHB01_18900, OHB01_33185.
  2-Oxoadipate <=> L-2-Aminoadipate. L-2-Aminoadipate + 2-Oxoglutarate <=> 2-Oxoadipate + L-Glutamate (R01939, EC 2.6.1.39). Catalysed by 2-aminoadipate transaminase: OHB01_09895.
  Pyruvate => Acetyl-CoA. Pyruvate + CoA + NAD+ <=> Acetyl-CoA + CO2 + NADH + H+ (R00209, EC 1.2.1.104). Catalysed by pyruvate dehydrogenase E1 component: aceE (OHB01_38840), aceE (OHB01_39090); dihydrolipoyl dehydrogenase: lpdA; pyruvate dehydrogenase E2 component (dihydrolipoyllysine-residue acetyltransferase): sucB (OHB01_23375).
  Pyruvate => Acetyl-CoA. 2 Reduced ferredoxin + Acetyl-CoA + CO2 + 2 H+ <=> 2 Oxidized ferredoxin + Pyruvate + CoA (R01196, EC 1.2.7.11). Catalysed by 2-oxoglutarate/2-oxoacid ferredoxin oxidoreductase subunit alpha: OHB01_14105, OHB01_31765; 2-oxoglutarate/2-oxoacid ferredoxin oxidoreductase subunit beta: OHB01_14100, OHB01_31760.
  3-Methyl-2-oxobutanoic acid => 2-Methylpropanoyl-CoA. 3-Methyl-2-oxobutanoic acid + CoA + NAD+ <=> 2-Methylpropanoyl-CoA + CO2 + NADH + H+ (R01210, EC 1.2.1.25). Catalysed by 2-oxoisovalerate dehydrogenase E1 component subunit alpha: pdhA (OHB01_06790), pdhA (OHB01_19005); 2-oxoisovalerate dehydrogenase E1 component subunit beta: OHB01_06785; dihydrolipoyl dehydrogenase: lpdA; 2-oxoisovalerate dehydrogenase E2 component (dihydrolipoyl transacylase): OHB01_06780; 2-oxoisovalerate dehydrogenase E1 component: OHB01_37025.
  2-Oxobutanoate <=> (S)-2-Aminobutanoate. (S)-2-Aminobutanoate + 2-Oxoglutarate <=> 2-Oxobutanoate + L-Glutamate (R10991, EC 2.6.1.42). Catalysed by branched-chain amino acid aminotransferase: OHB01_02870, OHB01_35940.
  (S)-3-Methyl-2-oxopentanoic acid => (S)-2-Methylbutanoyl-CoA. (S)-3-Methyl-2-oxopentanoic acid + CoA + NAD+ <=> (S)-2-Methylbutanoyl-CoA + CO2 + NADH + H+ (R03171, EC 1.2.1.25). Catalysed by 2-oxoisovalerate dehydrogenase E1 component subunit alpha: pdhA; 2-oxoisovalerate dehydrogenase E1 component subunit beta: OHB01_06785; dihydrolipoyl dehydrogenase: lpdA; 2-oxoisovalerate dehydrogenase E2 component (dihydrolipoyl transacylase): OHB01_06780; 2-oxoisovalerate dehydrogenase E1 component: OHB01_37025.
  Oxaloacetate <=> L-Aspartate. L-Aspartate + 2-Oxoglutarate <=> Oxaloacetate + L-Glutamate (R00355, EC 2.6.1.1). Catalysed by aspartate aminotransferase: OHB01_15885.
  alpha-Isopropylmalate => (2R,3S)-3-Isopropylmalate. (2R,3S)-3-Isopropylmalate <=> alpha-Isopropylmalate (R10170, EC 4.2.1.33). Catalysed by 3-isopropylmalate/(R)-2-methylmalate dehydratase large subunit: leuC; 3-isopropylmalate/(R)-2-methylmalate dehydratase small subunit: leuD.
  (2R,3S)-3-Isopropylmalate => 4-Methyl-2-oxopentanoate. (2R,3S)-3-Isopropylmalate + NAD+ <=> 4-Methyl-2-oxopentanoate + CO2 + NADH + H+ (R10052, EC 1.1.1.85). Catalysed by 3-isopropylmalate dehydrogenase: OHB01_02875.
  4-Methyl-2-oxopentanoate <=> L-Leucine. L-Leucine + 2-Oxoglutarate <=> 4-Methyl-2-oxopentanoate + L-Glutamate (R01090, EC 2.6.1.42). Catalysed by branched-chain amino acid aminotransferase: OHB01_02870, OHB01_35940.
  4-Methyl-2-oxopentanoate => 3-Methylbutanoyl-CoA. 4-Methyl-2-oxopentanoate + CoA + NAD+ <=> 3-Methylbutanoyl-CoA + CO2 + NADH + H+ (R01651, EC 1.2.1.25). Catalysed by 2-oxoisovalerate dehydrogenase E1 component subunit alpha: pdhA; 2-oxoisovalerate dehydrogenase E1 component subunit beta: OHB01_06785; dihydrolipoyl dehydrogenase: lpdA; 2-oxoisovalerate dehydrogenase E2 component (dihydrolipoyl transacylase): OHB01_06780; 2-oxoisovalerate dehydrogenase E1 component: OHB01_37025.
  L-Alanine <=> Pyruvate. L-Alanine + Glyoxylate <=> Pyruvate + Glycine (R00369, EC 2.6.1.-). Catalysed by 2-aminoadipate transaminase: OHB01_09895.
  2-(2'-Methylthio)ethylmalic acid <=> 3-(2'-Methylthio)ethylmalic acid (R08620, EC 4.2.1.170). Catalysed by 3-isopropylmalate/(R)-2-methylmalate dehydratase large subunit: leuC.
  Links 2-Oxo-5-methylthiopentanoic acid and Homomethionine. 2-Oxo-5-methylthiopentanoic acid + L-Amino acid <=> Homomethionine + 2-Oxo acid (R08622, EC 2.6.1.-). Catalysed by branched-chain amino acid aminotransferase: OHB01_02870, OHB01_35940.
  2-(3'-Methylthio)propylmalic acid <=> 3-(3'-Methylthio)propylmalic acid (R08624, EC 4.2.1.170). Catalysed by 3-isopropylmalate/(R)-2-methylmalate dehydratase large subunit: leuC.
  Links 2-Oxo-6-methylthiohexanoic acid and Dihomomethionine. 2-Oxo-6-methylthiohexanoic acid + L-Amino acid <=> Dihomomethionine + 2-Oxo acid (R08626, EC 2.6.1.-). Catalysed by branched-chain amino acid aminotransferase: OHB01_02870, OHB01_35940.
  2-(4'-Methylthio)butylmalic acid <=> 3-(4'-Methylthio)butylmalic acid (R08628, EC 4.2.1.170). Catalysed by 3-isopropylmalate/(R)-2-methylmalate dehydratase large subunit: leuC.
  2-(5'-Methylthio)pentylmalic acid <=> 3-(5'-Methylthio)pentylmalic acid (R08634, EC 4.2.1.170). Catalysed by 3-isopropylmalate/(R)-2-methylmalate dehydratase large subunit: leuC.
  2-(6'-Methylthio)hexylmalic acid <=> 3-(6'-Methylthio)hexylmalic acid (R08641, EC 4.2.1.170). Catalysed by 3-isopropylmalate/(R)-2-methylmalate dehydratase large subunit: leuC.
  2-(7'-Methylthio)heptylmalic acid <=> 3-(7'-Methylthio)heptylmalic acid (R08645, EC 4.2.1.170). Catalysed by 3-isopropylmalate/(R)-2-methylmalate dehydratase large subunit: leuC.

Modules complete in this genome
  Valine/isoleucine biosynthesis, pyruvate => valine / 2-oxobutanoate => isoleucine (M00019)
  Ornithine biosynthesis, glutamate => ornithine (M00028)
  Citrate cycle, first carbon oxidation, oxaloacetate => 2-oxoglutarate (M00010)
  Citrate cycle, second carbon oxidation, 2-oxoglutarate => oxaloacetate (M00011)
  Leucine biosynthesis, 2-oxoisovalerate => 2-oxoisocaproate (M00432)
  Pyruvate oxidation, pyruvate => acetyl-CoA (M00307)
